Flagellar assembly - Chlamydia trachomatis RC-L2(s)/3
KEGG pathway ctrw02040
Organism: Chlamydia trachomatis RC-L2(s)/3 (Prokaryotes > Bacteria > Chlamydiota > Chlamydia)
Genes are placed on KEGG's reference pathway by orthology. The organism may not use every step.
Class: Cellular Processes > Cell motility

Genes
- CTRC3_03835: type III secretion system protein [K02409]
- CTRC3_03830: hypothetical protein [K02411]
- CTRC3_03825: type III secretion system ATPase [K02412; EC 7.4.2.8]
- CTRC3_03590: type III secretion system protein [K02417]
- CTRC3_00320: type III secretion system protein [K02400]
- CTRC3_03270: RNA polymerase sigma factor [K03086]
- CTRC3_03240: RNA polymerase factor sigma-54 [K03092]
- CTRC3_00325: RNA polymerase sigma factor sigma-28 [K02405]
